# Valine, leucine and isoleucine degradation - Brucella abortus BER
KEGG pathway babs00280
Organism: Brucella abortus BER (Prokaryotes > Bacteria > Alphaproteobacteria > Brucella)
Projected from a reference pathway through KEGG orthologs, so not all of it need apply to this organism.
Class: Metabolism > Amino acid metabolism

## Leucine degradation, leucine => acetoacetate + acetyl-CoA (module M00036, complete in this genome)
Step 1: L-Leucine <=> 4-Methyl-2-oxopentanoate. L-Leucine + 2-Oxoglutarate <=> 4-Methyl-2-oxopentanoate + L-Glutamate (R01090, EC 2.6.1.42). Catalysed by branched-chain amino acid aminotransferase: DK51_3133.
Step 2: 4-Methyl-2-oxopentanoate + Enzyme N6-(lipoyl)lysine => [Dihydrolipoyllysine-residue (2-methylpropanoyl)transferase] S-(3-methylbutanoyl)dihydrolipoyllysine. 4-Methyl-2-oxopentanoate + Thiamin diphosphate <=> 3-Methyl-1-hydroxybutyl-ThPP + CO2 (R07601, EC 1.2.4.4). Catalysed by 2-oxoisovalerate dehydrogenase E1 component subunit alpha: bkdA1 (DK51_2168); 2-oxoisovalerate dehydrogenase E1 component subunit beta: bkdA2 (DK51_2167); 2-oxoisovalerate dehydrogenase E1 component: DK51_2581, DK51_2721. Then: 3-Methyl-1-hydroxybutyl-ThPP + Enzyme N6-(lipoyl)lysine <=> [Dihydrolipoyllysine-residue (2-methylpropanoyl)transferase] S-(3-methylbutanoyl)dihydrolipoyllysine + Thiamin diphosphate (R07602, EC 1.2.4.4). Catalysed by 2-oxoisovalerate dehydrogenase E1 component subunit alpha: bkdA1; 2-oxoisovalerate dehydrogenase E1 component subunit beta: bkdA2; 2-oxoisovalerate dehydrogenase E1 component: DK51_2581, DK51_2721.
Step 3: [Dihydrolipoyllysine-residue (2-methylpropanoyl)transferase] S-(3-methylbutanoyl)dihydrolipoyllysine => 3-Methylbutanoyl-CoA + Enzyme N6-(dihydrolipoyl)lysine. 3-Methylbutanoyl-CoA + Enzyme N6-(dihydrolipoyl)lysine <=> CoA + [Dihydrolipoyllysine-residue (2-methylpropanoyl)transferase] S-(3-methylbutanoyl)dihydrolipoyllysine (R04097, EC 2.3.1.168). Catalysed by 2-oxoisovalerate dehydrogenase E2 component (dihydrolipoyl transacylase): bkdB (DK51_2166).
Step 4: Enzyme N6-(dihydrolipoyl)lysine => Enzyme N6-(lipoyl)lysine. Enzyme N6-(dihydrolipoyl)lysine + NAD+ <=> Enzyme N6-(lipoyl)lysine + NADH + H+ (R07618, EC 1.8.1.4). Catalysed by dihydrolipoyl dehydrogenase: lpdA (DK51_1697), lpdA (DK51_2164), lpdA (DK51_342).
Step 5: From the product of step 3: 3-Methylbutanoyl-CoA => 3-Methylcrotonyl-CoA. 3-Methylbutanoyl-CoA + FAD <=> 3-Methylcrotonyl-CoA + FADH2 (R04095, EC 1.3.8.4, 1.3.8.7). Catalysed by acyl-CoA dehydrogenase: DK51_3012; isovaleryl-CoA dehydrogenase: DK51_1426.
Step 6: 3-Methylcrotonyl-CoA => 3-Methylglutaconyl-CoA. ATP + 3-Methylcrotonyl-CoA + HCO3- <=> ADP + Orthophosphate + 3-Methylglutaconyl-CoA (R04138, EC 6.4.1.4). Catalysed by 3-methylcrotonyl-CoA carboxylase alpha subunit: DK51_1428; 3-methylcrotonyl-CoA carboxylase beta subunit: DK51_1427.
Step 7: 3-Methylglutaconyl-CoA <=> (S)-3-Hydroxy-3-methylglutaryl-CoA. (S)-3-Hydroxy-3-methylglutaryl-CoA <=> 3-Methylglutaconyl-CoA + H2O (R02085, EC 4.2.1.18). Catalysed by methylglutaconyl-CoA hydratase: DK51_1430.
Step 8: (S)-3-Hydroxy-3-methylglutaryl-CoA => Acetoacetate. (S)-3-Hydroxy-3-methylglutaryl-CoA <=> Acetyl-CoA + Acetoacetate (R01360, EC 4.1.3.4). Catalysed by hydroxymethylglutaryl-CoA lyase: DK51_1429.

## Propanoyl-CoA metabolism, propanoyl-CoA => succinyl-CoA (module M00741, complete in this genome)
Step 1: Propanoyl-CoA => (S)-Methylmalonyl-CoA. ATP + Propanoyl-CoA + HCO3- <=> ADP + Orthophosphate + (S)-Methylmalonyl-CoA (R01859, EC 6.4.1.3). Catalysed by propionyl-CoA carboxylase alpha subunit: pccA (DK51_285); propionyl-CoA carboxylase beta subunit: pccB (DK51_286).
Step 2: (S)-Methylmalonyl-CoA <=> (R)-Methylmalonyl-CoA. (R)-Methylmalonyl-CoA <=> (S)-Methylmalonyl-CoA (R02765, EC 5.1.99.1). Catalysed by methylmalonyl-CoA/ethylmalonyl-CoA epimerase: mce (DK51_639).
Step 3: (R)-Methylmalonyl-CoA <=> Succinyl-CoA (R00833, EC 5.4.99.2). Catalysed by methylmalonyl-CoA mutase: DK51_284.

## Further reactions
* 3-Methyl-2-oxobutanoic acid + Thiamin diphosphate => 2-Methyl-1-hydroxypropyl-ThPP. 3-Methyl-2-oxobutanoic acid + Thiamin diphosphate <=> 2-Methyl-1-hydroxypropyl-ThPP + CO2 (R07599, EC 1.2.4.4). Catalysed by 2-oxoisovalerate dehydrogenase E1 component subunit alpha: bkdA1; 2-oxoisovalerate dehydrogenase E1 component subunit beta: bkdA2; 2-oxoisovalerate dehydrogenase E1 component: DK51_2581, DK51_2721.
* 2-Methyl-1-hydroxypropyl-ThPP + Enzyme N6-(lipoyl)lysine <=> [Dihydrolipoyllysine-residue (2-methylpropanoyl)transferase] S-(2-methylpropanoyl)dihydrolipoyllysine + Thiamin diphosphate (R07600, EC 1.2.4.4). Catalysed by 2-oxoisovalerate dehydrogenase E1 component subunit alpha: bkdA1; 2-oxoisovalerate dehydrogenase E1 component subunit beta: bkdA2; 2-oxoisovalerate dehydrogenase E1 component: DK51_2581, DK51_2721.
* (S)-3-Methyl-2-oxopentanoic acid + Thiamin diphosphate => 2-Methyl-1-hydroxybutyl-ThPP. (S)-3-Methyl-2-oxopentanoic acid + Thiamin diphosphate <=> 2-Methyl-1-hydroxybutyl-ThPP + CO2 (R07603, EC 1.2.4.4). Catalysed by 2-oxoisovalerate dehydrogenase E1 component subunit alpha: bkdA1; 2-oxoisovalerate dehydrogenase E1 component subunit beta: bkdA2; 2-oxoisovalerate dehydrogenase E1 component: DK51_2581, DK51_2721.
* Enzyme N6-(lipoyl)lysine + 2-Methyl-1-hydroxybutyl-ThPP => [Dihydrolipoyllysine-residue (2-methylpropanoyl)transferase] S-(2-methylbutanoyl)dihydrolipoyllysine + Thiamin diphosphate. 2-Methyl-1-hydroxybutyl-ThPP + Enzyme N6-(lipoyl)lysine <=> [Dihydrolipoyllysine-residue (2-methylpropanoyl)transferase] S-(2-methylbutanoyl)dihydrolipoyllysine + Thiamin diphosphate (R07604, EC 1.2.4.4). Catalysed by 2-oxoisovalerate dehydrogenase E1 component subunit alpha: bkdA1; 2-oxoisovalerate dehydrogenase E1 component subunit beta: bkdA2; 2-oxoisovalerate dehydrogenase E1 component: DK51_2581, DK51_2721.
* [Dihydrolipoyllysine-residue (2-methylpropanoyl)transferase] S-(2-methylbutanoyl)dihydrolipoyllysine => (S)-2-Methylbutanoyl-CoA + Enzyme N6-(dihydrolipoyl)lysine. (S)-2-Methylbutanoyl-CoA + Enzyme N6-(dihydrolipoyl)lysine <=> CoA + [Dihydrolipoyllysine-residue (2-methylpropanoyl)transferase] S-(2-methylbutanoyl)dihydrolipoyllysine (R03174, EC 2.3.1.168). Catalysed by 2-oxoisovalerate dehydrogenase E2 component (dihydrolipoyl transacylase): bkdB.
* (S)-2-Methylbutanoyl-CoA => 2-Methylbut-2-enoyl-CoA. (S)-2-Methylbutanoyl-CoA + Acceptor <=> 2-Methylbut-2-enoyl-CoA + Reduced acceptor (R03172, EC 1.3.8.1, 1.3.8.7). Catalysed by butyryl-CoA dehydrogenase: DK51_2237; acyl-CoA dehydrogenase: DK51_3012.
* 2-Methylbut-2-enoyl-CoA => (2S,3S)-3-Hydroxy-2-methylbutanoyl-CoA. (2S,3S)-3-Hydroxy-2-methylbutanoyl-CoA <=> 2-Methylbut-2-enoyl-CoA + H2O (R04204, EC 4.2.1.17). Catalysed by enoyl-CoA hydratase: DK51_1444, DK51_2410, DK51_2723; 3-hydroxyacyl-CoA dehydrogenase / enoyl-CoA hydratase / 3-hydroxybutyryl-CoA epimerase: DK51_3016.
* (2S,3S)-3-Hydroxy-2-methylbutanoyl-CoA <=> 2-Methylacetoacetyl-CoA. (2S,3S)-3-Hydroxy-2-methylbutanoyl-CoA + NAD+ <=> 2-Methylacetoacetyl-CoA + NADH + H+ (R04203, EC 1.1.1.35). Catalysed by 3-hydroxyacyl-CoA dehydrogenase / enoyl-CoA hydratase / 3-hydroxybutyryl-CoA epimerase: DK51_3016.
* Acetyl-CoA <=> Acetoacetyl-CoA. 2 Acetyl-CoA <=> CoA + Acetoacetyl-CoA (R00238, EC 2.3.1.9). Catalysed by acetyl-CoA C-acetyltransferase: phbA (DK51_1833), DK51_2236, DK51_3015.
* [Dihydrolipoyllysine-residue (2-methylpropanoyl)transferase] S-(2-methylpropanoyl)dihydrolipoyllysine => 2-Methylpropanoyl-CoA + Enzyme N6-(dihydrolipoyl)lysine. 2-Methylpropanoyl-CoA + Enzyme N6-(dihydrolipoyl)lysine <=> CoA + [Dihydrolipoyllysine-residue (2-methylpropanoyl)transferase] S-(2-methylpropanoyl)dihydrolipoyllysine (R02662, EC 2.3.1.168). Catalysed by 2-oxoisovalerate dehydrogenase E2 component (dihydrolipoyl transacylase): bkdB.
* 2-Methylpropanoyl-CoA => 2-Methylprop-2-enoyl-CoA. 2-Methylpropanoyl-CoA + Acceptor <=> 2-Methylprop-2-enoyl-CoA + Reduced acceptor (R02661, EC 1.3.8.1, 1.3.8.7). Catalysed by butyryl-CoA dehydrogenase: DK51_2237; acyl-CoA dehydrogenase: DK51_3012.
* 2-Methylprop-2-enoyl-CoA => (S)-3-Hydroxyisobutyryl-CoA. 2-Methylprop-2-enoyl-CoA + H2O <=> (S)-3-Hydroxyisobutyryl-CoA (R04224, EC 4.2.1.17). Catalysed by enoyl-CoA hydratase: DK51_1444, DK51_2410, DK51_2723; 3-hydroxyacyl-CoA dehydrogenase / enoyl-CoA hydratase / 3-hydroxybutyryl-CoA epimerase: DK51_3016.
* (S)-3-Hydroxyisobutyrate <=> (S)-Methylmalonate semialdehyde. (S)-3-Hydroxyisobutyrate + NAD+ <=> (S)-Methylmalonate semialdehyde + NADH + H+ (R05066, EC 1.1.1.31). Catalysed by 3-hydroxyisobutyrate dehydrogenase: DK51_167.
* (S)-Methylmalonate semialdehyde => Methylmalonate. (S)-Methylmalonate semialdehyde + NAD+ + H2O <=> Methylmalonate + NADH + H+ (R03869, EC 1.2.1.3). Catalysed by aldehyde dehydrogenase (NAD+): DK51_2804, aldA (DK51_3129).
* 3-Methylcrotonyl-CoA <=> 3-Hydroxyisovaleryl-CoA. 3-Hydroxyisovaleryl-CoA <=> 3-Methylcrotonyl-CoA + H2O (R04137, EC 4.2.1.17). Catalysed by enoyl-CoA hydratase: DK51_1444, DK51_2410, DK51_2723; 3-hydroxyacyl-CoA dehydrogenase / enoyl-CoA hydratase / 3-hydroxybutyryl-CoA epimerase: DK51_3016.
* Acetoacetate => Acetoacetyl-CoA. ATP + Acetoacetate + CoA <=> AMP + Diphosphate + Acetoacetyl-CoA (R01357, EC 6.2.1.16). Catalysed by acetoacetyl-CoA synthetase: DK51_1425.
* L-Valine <=> 3-Methyl-2-oxobutanoic acid. L-Valine + 2-Oxoglutarate <=> 3-Methyl-2-oxobutanoic acid + L-Glutamate (R01214, EC 2.6.1.42). Catalysed by branched-chain amino acid aminotransferase: DK51_3133.
* 2-Methyl-3-oxopropanoate => Propanoyl-CoA. 2-Methyl-3-oxopropanoate + CoA + NAD+ <=> Propanoyl-CoA + CO2 + NADH + H+ (R00922, EC 1.2.1.27). Catalysed by malonate-semialdehyde dehydrogenase (acetylating) / methylmalonate-semialdehyde dehydrogenase: mmsA (DK51_1780).
* L-Isoleucine <=> (S)-3-Methyl-2-oxopentanoic acid. L-Isoleucine + 2-Oxoglutarate <=> (S)-3-Methyl-2-oxopentanoic acid + L-Glutamate (R02199, EC 2.6.1.42). Catalysed by branched-chain amino acid aminotransferase: DK51_3133.
* L-3-Aminoisobutanoate <=> (S)-Methylmalonate semialdehyde. L-Alanine + (S)-Methylmalonate semialdehyde <=> Pyruvate + L-3-Aminoisobutanoate (R04187, EC 2.6.1.18). Catalysed by beta-alanine--pyruvate transaminase: DK51_2891.

## Modules complete in this genome
* Leucine degradation, leucine => acetoacetate + acetyl-CoA (M00036)
* Propanoyl-CoA metabolism, propanoyl-CoA => succinyl-CoA (M00741)
